Pathway: Metabolic pathways - Xanthomonas euroxanthea (part 1 of 7)
KEGG pathway xeu01100
Organism: Xanthomonas euroxanthea (Prokaryotes > Bacteria > other Gammaproteobacteria > Xanthomonas)
Genes are placed on KEGG's reference pathway by orthology. The organism may not use every step.
Only part of this genome's gene assignments is listed here.
Class: Pathway map

[Fatty acid biosynthesis, elongation (module M00083, complete in this genome)]
Step 1: Acetyl-[acyl-carrier protein] + Malonyl-[acyl-carrier protein] <=> Acetoacetyl-[acp]. Acetyl-[acyl-carrier protein] + Malonyl-[acyl-carrier protein] <=> Acetoacetyl-[acp] + CO2 + Acyl-carrier protein (R04355, EC 2.3.1.179, 2.3.1.41). Catalysed by 3-oxoacyl-[acyl-carrier-protein] synthase I: fabB (XSP_003452), XSP_003867; 3-oxoacyl-[acyl-carrier-protein] synthase II: fabF (XSP_001140).
Step 2: Acetoacetyl-[acp] <=> (3R)-3-Hydroxybutanoyl-[acyl-carrier protein]. (3R)-3-Hydroxybutanoyl-[acyl-carrier protein] + NADP+ <=> Acetoacetyl-[acp] + NADPH + H+ (R04533, EC 1.1.1.100). Catalysed by 3-oxoacyl-[acyl-carrier protein] reductase: XSP_000395, fabG (XSP_001138), XSP_001203, XSP_002011, fabG (XSP_003872).
Step 3: (3R)-3-Hydroxybutanoyl-[acyl-carrier protein] <=> But-2-enoyl-[acyl-carrier protein]. (3R)-3-Hydroxybutanoyl-[acyl-carrier protein] <=> But-2-enoyl-[acyl-carrier protein] + H2O (R04428, EC 4.2.1.59). Catalysed by 3-hydroxyacyl-[acyl-carrier protein] dehydratase / trans-2-decenoyl-[acyl-carrier protein] isomerase: fabA (XSP_003451); 3-hydroxyacyl-[acyl-carrier-protein] dehydratase: fabZ (XSP_001443).
Step 4: But-2-enoyl-[acyl-carrier protein] <=> Butyryl-[acp]. Butyryl-[acp] + NAD+ <=> But-2-enoyl-[acyl-carrier protein] + NADH + H+ (R04429, EC 1.3.1.9). Catalysed by enoyl-[acyl-carrier protein] reductase / trans-2-enoyl-CoA reductase (NAD+): XSP_000123.
Step 5: Butyryl-[acp] + Malonyl-[acyl-carrier protein] <=> 3-Oxohexanoyl-[acp]. Butyryl-[acp] + Malonyl-[acyl-carrier protein] <=> 3-Oxohexanoyl-[acp] + CO2 + Acyl-carrier protein (R04952, EC 2.3.1.179, 2.3.1.41). Catalysed by 3-oxoacyl-[acyl-carrier-protein] synthase I: fabB, XSP_003867; 3-oxoacyl-[acyl-carrier-protein] synthase II: fabF.
Step 6: 3-Oxohexanoyl-[acp] <=> (3R)-3-Hydroxyhexanoyl-[acyl-carrier protein]. (3R)-3-Hydroxyhexanoyl-[acyl-carrier protein] + NADP+ <=> 3-Oxohexanoyl-[acp] + NADPH + H+ (R04953, EC 1.1.1.100). Catalysed by 3-oxoacyl-[acyl-carrier protein] reductase: XSP_000395, fabG, XSP_001203, XSP_002011.
Step 7: (3R)-3-Hydroxyhexanoyl-[acyl-carrier protein] <=> trans-Hex-2-enoyl-[acp]. (3R)-3-Hydroxyhexanoyl-[acyl-carrier protein] <=> trans-Hex-2-enoyl-[acp] + H2O (R04954, EC 4.2.1.59). Catalysed by 3-hydroxyacyl-[acyl-carrier protein] dehydratase / trans-2-decenoyl-[acyl-carrier protein] isomerase: fabA; 3-hydroxyacyl-[acyl-carrier-protein] dehydratase: fabZ.
Step 8: trans-Hex-2-enoyl-[acp] <=> Hexanoyl-[acp]. Hexanoyl-[acp] + NAD+ <=> trans-Hex-2-enoyl-[acp] + NADH + H+ (R04955, EC 1.3.1.9). Catalysed by enoyl-[acyl-carrier protein] reductase / trans-2-enoyl-CoA reductase (NAD+): XSP_000123.
Step 9: Hexanoyl-[acp] + Malonyl-[acyl-carrier protein] <=> 3-Oxooctanoyl-[acp]. Hexanoyl-[acp] + Malonyl-[acyl-carrier protein] <=> 3-Oxooctanoyl-[acp] + CO2 + Acyl-carrier protein (R04957, EC 2.3.1.179, 2.3.1.41). Catalysed by 3-oxoacyl-[acyl-carrier-protein] synthase I: fabB, XSP_003867; 3-oxoacyl-[acyl-carrier-protein] synthase II: fabF.
Step 10: 3-Oxooctanoyl-[acp] <=> (3R)-3-Hydroxyoctanoyl-[acyl-carrier protein]. (3R)-3-Hydroxyoctanoyl-[acyl-carrier protein] + NADP+ <=> 3-Oxooctanoyl-[acp] + NADPH + H+ (R04536, EC 1.1.1.100). Catalysed by 3-oxoacyl-[acyl-carrier protein] reductase: XSP_000395, fabG, XSP_001203, XSP_002011.
Step 11: (3R)-3-Hydroxyoctanoyl-[acyl-carrier protein] <=> trans-Oct-2-enoyl-[acp]. (3R)-3-Hydroxyoctanoyl-[acyl-carrier protein] <=> trans-Oct-2-enoyl-[acp] + H2O (R04537, EC 4.2.1.59). Catalysed by 3-hydroxyacyl-[acyl-carrier protein] dehydratase / trans-2-decenoyl-[acyl-carrier protein] isomerase: fabA; 3-hydroxyacyl-[acyl-carrier-protein] dehydratase: fabZ.
Step 12: trans-Oct-2-enoyl-[acp] <=> Octanoyl-[acp]. Octanoyl-[acp] + NAD+ <=> trans-Oct-2-enoyl-[acp] + NADH + H+ (R04958, EC 1.3.1.9). Catalysed by enoyl-[acyl-carrier protein] reductase / trans-2-enoyl-CoA reductase (NAD+): XSP_000123.
Step 13: Octanoyl-[acp] + Malonyl-[acyl-carrier protein] <=> 3-Oxodecanoyl-[acp]. Octanoyl-[acp] + Malonyl-[acyl-carrier protein] <=> 3-Oxodecanoyl-[acp] + CO2 + Acyl-carrier protein (R04960, EC 2.3.1.179, 2.3.1.41). Catalysed by 3-oxoacyl-[acyl-carrier-protein] synthase I: fabB, XSP_003867; 3-oxoacyl-[acyl-carrier-protein] synthase II: fabF.
Step 14: 3-Oxodecanoyl-[acp] <=> (3R)-3-Hydroxydecanoyl-[acyl-carrier protein]. (3R)-3-Hydroxydecanoyl-[acyl-carrier protein] + NADP+ <=> 3-Oxodecanoyl-[acp] + NADPH (R04534, EC 1.1.1.100). Catalysed by 3-oxoacyl-[acyl-carrier protein] reductase: XSP_000395, fabG, XSP_001203, XSP_002011.
Step 15: (3R)-3-Hydroxydecanoyl-[acyl-carrier protein] <=> trans-Dec-2-enoyl-[acp]. (3R)-3-Hydroxydecanoyl-[acyl-carrier protein] <=> trans-Dec-2-enoyl-[acp] + H2O (R04535, EC 4.2.1.59). Catalysed by 3-hydroxyacyl-[acyl-carrier protein] dehydratase / trans-2-decenoyl-[acyl-carrier protein] isomerase: fabA; 3-hydroxyacyl-[acyl-carrier-protein] dehydratase: fabZ.
Step 16: trans-Dec-2-enoyl-[acp] <=> Decanoyl-[acp]. Decanoyl-[acp] + NAD+ <=> trans-Dec-2-enoyl-[acp] + NADH + H+ (R04961, EC 1.3.1.9). Catalysed by enoyl-[acyl-carrier protein] reductase / trans-2-enoyl-CoA reductase (NAD+): XSP_000123.
Step 17: Decanoyl-[acp] + Malonyl-[acyl-carrier protein] <=> 3-Oxododecanoyl-[acp]. Decanoyl-[acp] + Malonyl-[acyl-carrier protein] <=> 3-Oxododecanoyl-[acp] + CO2 + Acyl-carrier protein (R04963, EC 2.3.1.179, 2.3.1.41). Catalysed by 3-oxoacyl-[acyl-carrier-protein] synthase I: fabB, XSP_003867; 3-oxoacyl-[acyl-carrier-protein] synthase II: fabF.
Step 18: 3-Oxododecanoyl-[acp] <=> (3R)-3-Hydroxydodecanoyl-[acyl-carrier protein]. (3R)-3-Hydroxydodecanoyl-[acyl-carrier protein] + NADP+ <=> 3-Oxododecanoyl-[acp] + NADPH + H+ (R04964, EC 1.1.1.100). Catalysed by 3-oxoacyl-[acyl-carrier protein] reductase: XSP_000395, fabG, XSP_001203, XSP_002011.
Step 19: (3R)-3-Hydroxydodecanoyl-[acyl-carrier protein] <=> trans-Dodec-2-enoyl-[acp]. (3R)-3-Hydroxydodecanoyl-[acyl-carrier protein] <=> trans-Dodec-2-enoyl-[acp] + H2O (R04965, EC 4.2.1.59). Catalysed by 3-hydroxyacyl-[acyl-carrier protein] dehydratase / trans-2-decenoyl-[acyl-carrier protein] isomerase: fabA; 3-hydroxyacyl-[acyl-carrier-protein] dehydratase: fabZ.
Step 20: trans-Dodec-2-enoyl-[acp] <=> Dodecanoyl-[acyl-carrier protein]. Dodecanoyl-[acyl-carrier protein] + NAD+ <=> trans-Dodec-2-enoyl-[acp] + NADH + H+ (R04724, EC 1.3.1.9). Catalysed by enoyl-[acyl-carrier protein] reductase / trans-2-enoyl-CoA reductase (NAD+): XSP_000123.
Step 21: Dodecanoyl-[acyl-carrier protein] + Malonyl-[acyl-carrier protein] <=> 3-Oxotetradecanoyl-[acp]. Dodecanoyl-[acyl-carrier protein] + Malonyl-[acyl-carrier protein] <=> 3-Oxotetradecanoyl-[acp] + CO2 + Acyl-carrier protein (R04726, EC 2.3.1.179, 2.3.1.41). Catalysed by 3-oxoacyl-[acyl-carrier-protein] synthase I: fabB, XSP_003867; 3-oxoacyl-[acyl-carrier-protein] synthase II: fabF.
Step 22: 3-Oxotetradecanoyl-[acp] <=> (3R)-3-Hydroxytetradecanoyl-[acyl-carrier protein]. (3R)-3-Hydroxytetradecanoyl-[acyl-carrier protein] + NADP+ <=> 3-Oxotetradecanoyl-[acp] + NADPH + H+ (R04566, EC 1.1.1.100). Catalysed by 3-oxoacyl-[acyl-carrier protein] reductase: XSP_000395, fabG, XSP_001203, XSP_002011.
Step 23: (3R)-3-Hydroxytetradecanoyl-[acyl-carrier protein] <=> trans-Tetradec-2-enoyl-[acp]. (3R)-3-Hydroxytetradecanoyl-[acyl-carrier protein] <=> trans-Tetradec-2-enoyl-[acp] + H2O (R04568, EC 4.2.1.59). Catalysed by 3-hydroxyacyl-[acyl-carrier protein] dehydratase / trans-2-decenoyl-[acyl-carrier protein] isomerase: fabA; 3-hydroxyacyl-[acyl-carrier-protein] dehydratase: fabZ.
Step 24: trans-Tetradec-2-enoyl-[acp] <=> Tetradecanoyl-[acp]. Tetradecanoyl-[acp] + NAD+ <=> trans-Tetradec-2-enoyl-[acp] + NADH + H+ (R04966, EC 1.3.1.9). Catalysed by enoyl-[acyl-carrier protein] reductase / trans-2-enoyl-CoA reductase (NAD+): XSP_000123.
Step 25: Tetradecanoyl-[acp] + Malonyl-[acyl-carrier protein] <=> 3-Oxohexadecanoyl-[acp]. Tetradecanoyl-[acp] + Malonyl-[acyl-carrier protein] <=> 3-Oxohexadecanoyl-[acp] + CO2 + Acyl-carrier protein (R04968, EC 2.3.1.179, 2.3.1.41). Catalysed by 3-oxoacyl-[acyl-carrier-protein] synthase I: fabB, XSP_003867; 3-oxoacyl-[acyl-carrier-protein] synthase II: fabF.
Step 26: 3-Oxohexadecanoyl-[acp] <=> (3R)-3-Hydroxypalmitoyl-[acyl-carrier protein]. (3R)-3-Hydroxypalmitoyl-[acyl-carrier protein] + NADP+ <=> 3-Oxohexadecanoyl-[acp] + NADPH + H+ (R04543, EC 1.1.1.100). Catalysed by 3-oxoacyl-[acyl-carrier protein] reductase: XSP_000395, fabG, XSP_001203, XSP_002011.
Step 27: (3R)-3-Hydroxypalmitoyl-[acyl-carrier protein] <=> trans-Hexadec-2-enoyl-[acp]. (3R)-3-Hydroxypalmitoyl-[acyl-carrier protein] <=> trans-Hexadec-2-enoyl-[acp] + H2O (R04544, EC 4.2.1.59). Catalysed by 3-hydroxyacyl-[acyl-carrier protein] dehydratase / trans-2-decenoyl-[acyl-carrier protein] isomerase: fabA; 3-hydroxyacyl-[acyl-carrier-protein] dehydratase: fabZ.
Step 28: trans-Hexadec-2-enoyl-[acp] <=> Hexadecanoyl-[acp]. Hexadecanoyl-[acp] + NAD+ <=> trans-Hexadec-2-enoyl-[acp] + NADH + H+ (R04969, EC 1.3.1.9). Catalysed by enoyl-[acyl-carrier protein] reductase / trans-2-enoyl-CoA reductase (NAD+): XSP_000123.

[beta-Oxidation (module M00087, complete in this genome)]
Step 1: Palmitoyl-CoA <=> trans-Hexadec-2-enoyl-CoA. Palmitoyl-CoA + FAD <=> trans-Hexadec-2-enoyl-CoA + FADH2 (R01279, EC 1.3.99.-). Catalysed by acyl-CoA dehydrogenase: XSP_002969.
Step 2: trans-Hexadec-2-enoyl-CoA <=> (S)-3-Hydroxyhexadecanoyl-CoA. (S)-3-Hydroxyhexadecanoyl-CoA <=> trans-Hexadec-2-enoyl-CoA + H2O (R04738, EC 4.2.1.17). Catalysed by 3-hydroxyacyl-CoA dehydrogenase / enoyl-CoA hydratase / 3-hydroxybutyryl-CoA epimerase: XSP_001349.
Step 3: (S)-3-Hydroxyhexadecanoyl-CoA <=> 3-Oxopalmitoyl-CoA. (S)-3-Hydroxyhexadecanoyl-CoA + NAD+ <=> 3-Oxopalmitoyl-CoA + NADH + H+ (R04737, EC 1.1.1.35). Catalysed by 3-hydroxyacyl-CoA dehydrogenase / enoyl-CoA hydratase / 3-hydroxybutyryl-CoA epimerase: XSP_001349; 3-hydroxyacyl-CoA dehydrogenase: XSP_002105.
Step 4: 3-Oxopalmitoyl-CoA <=> Tetradecanoyl-CoA + Acetyl-CoA. Tetradecanoyl-CoA + Acetyl-CoA <=> CoA + 3-Oxopalmitoyl-CoA (R03991, EC 2.3.1.16). Catalysed by acetyl-CoA acyltransferase: XSP_002104.
Step 5: Tetradecanoyl-CoA <=> trans-Tetradec-2-enoyl-CoA. Tetradecanoyl-CoA + FAD <=> trans-Tetradec-2-enoyl-CoA + FADH2 (R03990, EC 1.3.99.-). Catalysed by acyl-CoA dehydrogenase: XSP_002969.
Step 6: trans-Tetradec-2-enoyl-CoA <=> (S)-3-Hydroxytetradecanoyl-CoA. (S)-3-Hydroxytetradecanoyl-CoA <=> trans-Tetradec-2-enoyl-CoA + H2O (R04740, EC 4.2.1.17). Catalysed by 3-hydroxyacyl-CoA dehydrogenase / enoyl-CoA hydratase / 3-hydroxybutyryl-CoA epimerase: XSP_001349.
Step 7: (S)-3-Hydroxytetradecanoyl-CoA <=> 3-Oxotetradecanoyl-CoA. (S)-3-Hydroxytetradecanoyl-CoA + NAD+ <=> 3-Oxotetradecanoyl-CoA + NADH (R04739, EC 1.1.1.35). Catalysed by 3-hydroxyacyl-CoA dehydrogenase / enoyl-CoA hydratase / 3-hydroxybutyryl-CoA epimerase: XSP_001349; 3-hydroxyacyl-CoA dehydrogenase: XSP_002105.
Step 8: 3-Oxotetradecanoyl-CoA <=> Lauroyl-CoA + Acetyl-CoA. Lauroyl-CoA + Acetyl-CoA <=> CoA + 3-Oxotetradecanoyl-CoA (R03858, EC 2.3.1.16). Catalysed by acetyl-CoA acyltransferase: XSP_002104.
Step 9: Lauroyl-CoA <=> 2-trans-Dodecenoyl-CoA. Lauroyl-CoA + FAD <=> 2-trans-Dodecenoyl-CoA + FADH2 (R03857, EC 1.3.99.-). Catalysed by acyl-CoA dehydrogenase: XSP_002969.
Step 10: 2-trans-Dodecenoyl-CoA <=> (S)-3-Hydroxydodecanoyl-CoA. (S)-3-Hydroxydodecanoyl-CoA <=> 2-trans-Dodecenoyl-CoA + H2O (R04170, EC 4.2.1.17). Catalysed by 3-hydroxyacyl-CoA dehydrogenase / enoyl-CoA hydratase / 3-hydroxybutyryl-CoA epimerase: XSP_001349.
Step 11: (S)-3-Hydroxydodecanoyl-CoA <=> 3-Oxododecanoyl-CoA. (S)-3-Hydroxydodecanoyl-CoA + NAD+ <=> 3-Oxododecanoyl-CoA + NADH + H+ (R04741, EC 1.1.1.35). Catalysed by 3-hydroxyacyl-CoA dehydrogenase / enoyl-CoA hydratase / 3-hydroxybutyryl-CoA epimerase: XSP_001349; 3-hydroxyacyl-CoA dehydrogenase: XSP_002105.
Step 12: 3-Oxododecanoyl-CoA <=> Decanoyl-CoA + Acetyl-CoA. Decanoyl-CoA + Acetyl-CoA <=> CoA + 3-Oxododecanoyl-CoA (R04742, EC 2.3.1.16). Catalysed by acetyl-CoA acyltransferase: XSP_002104.
Step 13: Decanoyl-CoA <=> trans-Dec-2-enoyl-CoA. Decanoyl-CoA + FAD <=> trans-Dec-2-enoyl-CoA + FADH2 (R04754, EC 1.3.99.-). Catalysed by acyl-CoA dehydrogenase: XSP_002969.
Step 14: trans-Dec-2-enoyl-CoA <=> (S)-Hydroxydecanoyl-CoA. (S)-Hydroxydecanoyl-CoA <=> trans-Dec-2-enoyl-CoA + H2O (R04744, EC 4.2.1.17). Catalysed by 3-hydroxyacyl-CoA dehydrogenase / enoyl-CoA hydratase / 3-hydroxybutyryl-CoA epimerase: XSP_001349.
Step 15: (S)-Hydroxydecanoyl-CoA <=> 3-Oxodecanoyl-CoA. (S)-Hydroxydecanoyl-CoA + NAD+ <=> 3-Oxodecanoyl-CoA + NADH + H+ (R04743, EC 1.1.1.35). Catalysed by 3-hydroxyacyl-CoA dehydrogenase: XSP_002105.
Step 16: 3-Oxodecanoyl-CoA <=> Octanoyl-CoA + Acetyl-CoA. Octanoyl-CoA + Acetyl-CoA <=> CoA + 3-Oxodecanoyl-CoA (R03778, EC 2.3.1.16). Catalysed by acetyl-CoA acyltransferase: XSP_002104.
Step 17: Octanoyl-CoA <=> trans-Oct-2-enoyl-CoA. Octanoyl-CoA + FAD <=> trans-Oct-2-enoyl-CoA + FADH2 (R03777, EC 1.3.99.-). Catalysed by acyl-CoA dehydrogenase: XSP_002969.
Step 18: trans-Oct-2-enoyl-CoA <=> (S)-3-Hydroxyoctanoyl-CoA. (S)-3-Hydroxyoctanoyl-CoA <=> trans-Oct-2-enoyl-CoA + H2O (R04746, EC 4.2.1.17). Catalysed by 3-hydroxyacyl-CoA dehydrogenase / enoyl-CoA hydratase / 3-hydroxybutyryl-CoA epimerase: XSP_001349.
Step 19: (S)-3-Hydroxyoctanoyl-CoA <=> 3-Oxooctanoyl-CoA. (S)-3-Hydroxyoctanoyl-CoA + NAD+ <=> 3-Oxooctanoyl-CoA + NADH + H+ (R04745, EC 1.1.1.35). Catalysed by 3-hydroxyacyl-CoA dehydrogenase / enoyl-CoA hydratase / 3-hydroxybutyryl-CoA epimerase: XSP_001349; 3-hydroxyacyl-CoA dehydrogenase: XSP_002105.
Step 20: 3-Oxooctanoyl-CoA <=> Hexanoyl-CoA + Acetyl-CoA. Hexanoyl-CoA + Acetyl-CoA <=> CoA + 3-Oxooctanoyl-CoA (R04747, EC 2.3.1.16). Catalysed by acetyl-CoA acyltransferase: XSP_002104.
Step 21: Hexanoyl-CoA <=> trans-Hex-2-enoyl-CoA. Hexanoyl-CoA + FAD <=> trans-Hex-2-enoyl-CoA + FADH2 (R04751, EC 1.3.99.-). Catalysed by acyl-CoA dehydrogenase: XSP_002969.
Step 22: trans-Hex-2-enoyl-CoA <=> (S)-Hydroxyhexanoyl-CoA. (S)-Hydroxyhexanoyl-CoA <=> trans-Hex-2-enoyl-CoA + H2O (R04749, EC 4.2.1.17). Catalysed by 3-hydroxyacyl-CoA dehydrogenase / enoyl-CoA hydratase / 3-hydroxybutyryl-CoA epimerase: XSP_001349.
Step 23: (S)-Hydroxyhexanoyl-CoA <=> 3-Oxohexanoyl-CoA. (S)-Hydroxyhexanoyl-CoA + NAD+ <=> 3-Oxohexanoyl-CoA + NADH + H+ (R04748, EC 1.1.1.35). Catalysed by 3-hydroxyacyl-CoA dehydrogenase / enoyl-CoA hydratase / 3-hydroxybutyryl-CoA epimerase: XSP_001349; 3-hydroxyacyl-CoA dehydrogenase: XSP_002105.
Step 24: 3-Oxohexanoyl-CoA <=> Butanoyl-CoA + Acetyl-CoA. Acetyl-CoA + Butanoyl-CoA <=> CoA + 3-Oxohexanoyl-CoA (R01177, EC 2.3.1.16, 2.3.1.9). Catalysed by acetyl-CoA C-acetyltransferase: XSP_000214, XSP_001380; acetyl-CoA acyltransferase: XSP_002104.
Step 25: Butanoyl-CoA <=> Crotonoyl-CoA. Butanoyl-CoA + FAD <=> FADH2 + Crotonoyl-CoA (R01175, EC 1.3.99.-). Catalysed by acyl-CoA dehydrogenase: XSP_002969.
Step 26: Crotonoyl-CoA <=> (S)-3-Hydroxybutanoyl-CoA. (S)-3-Hydroxybutanoyl-CoA <=> Crotonoyl-CoA + H2O (R03026, EC 4.2.1.17). Catalysed by 3-hydroxyacyl-CoA dehydrogenase / enoyl-CoA hydratase / 3-hydroxybutyryl-CoA epimerase: XSP_001349.
Step 27: (S)-3-Hydroxybutanoyl-CoA <=> Acetoacetyl-CoA. (S)-3-Hydroxybutanoyl-CoA + NAD+ <=> Acetoacetyl-CoA + NADH + H+ (R01975, EC 1.1.1.35). Catalysed by 3-hydroxyacyl-CoA dehydrogenase / enoyl-CoA hydratase / 3-hydroxybutyryl-CoA epimerase: XSP_001349; 3-hydroxyacyl-CoA dehydrogenase: XSP_002105.
Step 28: Acetoacetyl-CoA <=> Acetyl-CoA. 2 Acetyl-CoA <=> CoA + Acetoacetyl-CoA (R00238, EC 2.3.1.16, 2.3.1.9). Catalysed by acetyl-CoA C-acetyltransferase: XSP_000214, XSP_001380; acetyl-CoA acyltransferase: XSP_002104.

[Citrate cycle (TCA cycle, Krebs cycle) (module M00009, complete in this genome)]
Step 1: Acetyl-CoA + Oxaloacetate <=> Citrate. Citrate + CoA <=> Acetyl-CoA + H2O + Oxaloacetate (R00351, EC 2.3.3.1, 2.3.3.5). Catalysed by citrate synthase: XSP_003217; 2-methylcitrate synthase: prpC (XSP_001149).
Step 2: Citrate <=> Isocitrate. Citrate <=> cis-Aconitate + H2O (R01325, EC 4.2.1.3). Catalysed by aconitate hydratase: acnA (XSP_001978); aconitate hydratase 2 / 2-methylisocitrate dehydratase: acnB (XSP_001981). Then: Isocitrate <=> cis-Aconitate + H2O (R01900, EC 4.2.1.3). Catalysed by aconitate hydratase: acnA; aconitate hydratase 2 / 2-methylisocitrate dehydratase: acnB. Alternatively: Citrate <=> Isocitrate (R01324, EC 4.2.1.3). Catalysed by aconitate hydratase: acnA; aconitate hydratase 2 / 2-methylisocitrate dehydratase: acnB.
Step 3: Isocitrate <=> 2-Oxoglutarate. Isocitrate + NADP+ <=> Oxalosuccinate + NADPH + H+ (R01899, EC 1.1.1.42). Catalysed by isocitrate dehydrogenase: XSP_003644. Then: Oxalosuccinate <=> 2-Oxoglutarate + CO2 (R00268, EC 1.1.1.42). Catalysed by isocitrate dehydrogenase: XSP_003644. Alternatively: Isocitrate + NADP+ <=> 2-Oxoglutarate + CO2 + NADPH + H+ (R00267, EC 1.1.1.42). Catalysed by isocitrate dehydrogenase: XSP_003644. Alternatively: Isocitrate + NAD+ <=> 2-Oxoglutarate + CO2 + NADH + H+ (R00709, EC 1.1.1.41). Catalysed by isocitrate dehydrogenase (NAD+): XSP_001028.
Step 4: 2-Oxoglutarate + Enzyme N6-(lipoyl)lysine => [Dihydrolipoyllysine-residue succinyltransferase] S-succinyldihydrolipoyllysine. 2-Oxoglutarate + Thiamin diphosphate <=> 3-Carboxy-1-hydroxypropyl-ThPP + CO2 (R00621, EC 1.2.4.2). Catalysed by 2-oxoglutarate dehydrogenase E1 component: XSP_001603. Then: 3-Carboxy-1-hydroxypropyl-ThPP + Enzyme N6-(lipoyl)lysine <=> [Dihydrolipoyllysine-residue succinyltransferase] S-succinyldihydrolipoyllysine + Thiamin diphosphate (R03316, EC 1.2.4.2). Catalysed by 2-oxoglutarate dehydrogenase E1 component: XSP_001603. Alternatively: 2-Oxoglutarate + Enzyme N6-(lipoyl)lysine <=> [Dihydrolipoyllysine-residue succinyltransferase] S-succinyldihydrolipoyllysine + CO2 (R01700, EC 1.2.4.2). Catalysed by 2-oxoglutarate dehydrogenase E1 component: XSP_001603.
Step 5: [Dihydrolipoyllysine-residue succinyltransferase] S-succinyldihydrolipoyllysine => Succinyl-CoA + Enzyme N6-(dihydrolipoyl)lysine. Succinyl-CoA + Enzyme N6-(dihydrolipoyl)lysine <=> CoA + [Dihydrolipoyllysine-residue succinyltransferase] S-succinyldihydrolipoyllysine (R02570, EC 2.3.1.61). Catalysed by 2-oxoglutarate dehydrogenase E2 component (dihydrolipoamide succinyltransferase): sucB (XSP_001602).
Step 6: Enzyme N6-(dihydrolipoyl)lysine <=> Enzyme N6-(lipoyl)lysine. Enzyme N6-(dihydrolipoyl)lysine + NAD+ <=> Enzyme N6-(lipoyl)lysine + NADH + H+ (R07618, EC 1.8.1.4). Catalysed by dihydrolipoyl dehydrogenase: lpdA (XSP_001601), lpdA (XSP_003484).
Step 7: Succinyl-CoA <=> Succinate. ATP + Succinate + CoA <=> ADP + Orthophosphate + Succinyl-CoA (R00405, EC 6.2.1.5). Catalysed by succinyl-CoA synthetase alpha subunit: sucD (XSP_003114); succinyl-CoA synthetase beta subunit: sucC (XSP_003115). Alternatively: Succinyl-CoA + Acetate <=> Acetyl-CoA + Succinate (R10343, EC 2.8.3.18). Catalysed by succinyl-CoA:acetate CoA-transferase: XSP_000536.
Step 8: Succinate <=> Fumarate. Quinone + Succinate <=> Hydroquinone + Fumarate (R02164, EC 1.3.5.1). Catalysed by succinate dehydrogenase flavoprotein subunit: XSP_002249; succinate dehydrogenase iron-sulfur subunit: XSP_002247; succinate dehydrogenase cytochrome b subunit: sdhC (XSP_002251); succinate dehydrogenase membrane anchor subunit: sdhD (XSP_002250).
Step 9: Fumarate <=> (S)-Malate. (S)-Malate <=> Fumarate + H2O (R01082, EC 4.2.1.2). Catalysed by fumarate hydratase, class I: XSP_001496; fumarate hydratase, class II: XSP_001608.
Step 10: (S)-Malate <=> Oxaloacetate. (S)-Malate + NAD+ <=> Oxaloacetate + NADH + H+ (R00342, EC 1.1.1.37). Catalysed by malate dehydrogenase: XSP_000989.

[Tetrahydrofolate biosynthesis, GTP => THF (module M00126, complete in this genome)]
Step 1: GTP <=> Formamidopyrimidine nucleoside triphosphate. GTP + H2O <=> Formamidopyrimidine nucleoside triphosphate (R00428, EC 3.5.4.16). Catalysed by GTP cyclohydrolase IA: folE (XSP_004038); GTP cyclohydrolase IB: XSP_001881.
Step 2: Formamidopyrimidine nucleoside triphosphate <=> 2,5-Diaminopyrimidine nucleoside triphosphate. Formamidopyrimidine nucleoside triphosphate + H2O <=> 2,5-Diaminopyrimidine nucleoside triphosphate + Formate (R05046, EC 3.5.4.16). Catalysed by GTP cyclohydrolase IA: folE; GTP cyclohydrolase IB: XSP_001881.
Step 3: 2,5-Diaminopyrimidine nucleoside triphosphate <=> 2,5-Diamino-6-(5'-triphosphoryl-3',4'-trihydroxy-2'-oxopentyl)-amino-4-oxopyrimidine (R05048, EC 3.5.4.16). Catalysed by GTP cyclohydrolase IA: folE; GTP cyclohydrolase IB: XSP_001881.
Step 4: 2,5-Diamino-6-(5'-triphosphoryl-3',4'-trihydroxy-2'-oxopentyl)-amino-4-oxopyrimidine <=> 7,8-Dihydroneopterin 3'-triphosphate. 7,8-Dihydroneopterin 3'-triphosphate + H2O <=> 2,5-Diamino-6-(5'-triphosphoryl-3',4'-trihydroxy-2'-oxopentyl)-amino-4-oxopyrimidine (R04639, EC 3.5.4.16). Catalysed by GTP cyclohydrolase IA: folE; GTP cyclohydrolase IB: XSP_001881.
Step 5: 7,8-Dihydroneopterin 3'-triphosphate <=> Dihydroneopterin phosphate. Reaction R04638.
Step 6: Dihydroneopterin phosphate <=> 7,8-Dihydroneopterin. Reaction R04621.
* Alternative to steps 5-6: 7,8-Dihydroneopterin 3'-triphosphate <=> 7,8-Dihydroneopterin. 7,8-Dihydroneopterin 3'-triphosphate + 3 H2O <=> 7,8-Dihydroneopterin + 3 Orthophosphate (R04620, EC 3.1.3.1). Catalysed by alkaline phosphatase: XSP_002705; alkaline phosphatase D: XSP_003912, XSP_003913.
Step 7: 7,8-Dihydroneopterin <=> 6-(Hydroxymethyl)-7,8-dihydropterin. 7,8-Dihydroneopterin <=> Glycolaldehyde + 6-(Hydroxymethyl)-7,8-dihydropterin (R03504, EC 4.1.2.25). Catalysed by 7,8-dihydroneopterin aldolase/epimerase/oxygenase: folB (XSP_003672).
Step 8: 6-(Hydroxymethyl)-7,8-dihydropterin <=> 6-Hydroxymethyl-7,8-dihydropterin diphosphate. ATP + 6-(Hydroxymethyl)-7,8-dihydropterin <=> AMP + 6-Hydroxymethyl-7,8-dihydropterin diphosphate (R03503, EC 2.7.6.3). Catalysed by 2-amino-4-hydroxy-6-hydroxymethyldihydropteridine diphosphokinase: folK (XSP_000709), folK (XSP_001884).
Step 9: From the product of step 7: 6-(Hydroxymethyl)-7,8-dihydropterin <=> Dihydropteroate. 6-(Hydroxymethyl)-7,8-dihydropterin + 4-Aminobenzoate <=> Dihydropteroate + H2O (R03066, EC 2.5.1.15). Catalysed by dihydropteroate synthase: folP (XSP_001832).
Step 10: From the product of step 8: 6-Hydroxymethyl-7,8-dihydropterin diphosphate <=> Dihydropteroate. 6-Hydroxymethyl-7,8-dihydropterin diphosphate + 4-Aminobenzoate <=> Diphosphate + Dihydropteroate (R03067, EC 2.5.1.15). Catalysed by dihydropteroate synthase: folP.
Step 11: Dihydropteroate <=> Dihydrofolate. ATP + Dihydropteroate + L-Glutamate <=> ADP + Orthophosphate + Dihydrofolate (R02237, EC 6.3.2.12, 6.3.2.17). Catalysed by dihydrofolate synthase / folylpolyglutamate synthase: folC (XSP_001011).
Step 12: Dihydrofolate <=> Tetrahydrofolate. Tetrahydrofolate + NAD+ <=> Dihydrofolate + NADH + H+ (R00936, EC 1.5.1.3). Catalysed by dihydrofolate reductase: XSP_000848. Alternatively: Tetrahydrofolate + NADP+ <=> Dihydrofolate + NADPH + H+ (R00939, EC 1.5.1.3). Catalysed by dihydrofolate reductase: XSP_000848.

[Pentose phosphate pathway (Pentose phosphate cycle) (module M00004, complete in this genome)]
Step 1: beta-D-Glucose 6-phosphate <=> D-Glucono-1,5-lactone 6-phosphate. beta-D-Glucose 6-phosphate + NADP+ <=> D-Glucono-1,5-lactone 6-phosphate + NADPH + H+ (R02736, EC 1.1.1.363, 1.1.1.49). Catalysed by glucose-6-phosphate 1-dehydrogenase: zwf (XSP_002255), XSP_003862. Alternatively: beta-D-Glucose 6-phosphate + NAD+ <=> D-Glucono-1,5-lactone 6-phosphate + NADH + H+ (R10907, EC 1.1.1.363). Catalysed by glucose-6-phosphate 1-dehydrogenase: zwf, XSP_003862.
Step 2: D-Glucono-1,5-lactone 6-phosphate <=> 6-Phospho-D-gluconate. D-Glucono-1,5-lactone 6-phosphate + H2O <=> 6-Phospho-D-gluconate (R02035, EC 3.1.1.31). Catalysed by 6-phosphogluconolactonase: pgl (XSP_002257).
Step 3: 6-Phospho-D-gluconate <=> D-Ribulose 5-phosphate. 6-Phospho-D-gluconate + NADP+ <=> D-Ribulose 5-phosphate + CO2 + NADPH + H+ (R01528, EC 1.1.1.44). Catalysed by 6-phosphogluconate dehydrogenase: gnd (XSP_000703). Alternatively: 6-Phospho-D-gluconate + NAD+ <=> D-Ribulose 5-phosphate + CO2 + NADH + H+ (R10221, EC 1.1.1.343). Catalysed by 6-phosphogluconate dehydrogenase: gnd.
Step 4: D-Ribulose 5-phosphate <=> D-Xylulose 5-phosphate (R01529, EC 5.1.3.1). Catalysed by ribulose-phosphate 3-epimerase: XSP_000459.
Step 5: From the product of step 3: D-Ribulose 5-phosphate <=> D-Ribose 5-phosphate. D-Ribose 5-phosphate <=> D-Ribulose 5-phosphate (R01056, EC 5.3.1.6). Catalysed by ribose 5-phosphate isomerase A: rpiA (XSP_003249); ribose 5-phosphate isomerase B: XSP_000171.
Step 6: D-Ribose 5-phosphate + D-Xylulose 5-phosphate <=> Sedoheptulose 7-phosphate + D-Glyceraldehyde 3-phosphate. Sedoheptulose 7-phosphate + D-Glyceraldehyde 3-phosphate <=> D-Ribose 5-phosphate + D-Xylulose 5-phosphate (R01641, EC 2.2.1.1). Catalysed by transketolase: tkt (XSP_003201).
Step 7: Sedoheptulose 7-phosphate + D-Glyceraldehyde 3-phosphate <=> D-Erythrose 4-phosphate + D-Fructose 6-phosphate (R08575, EC 2.2.1.2). Catalysed by transaldolase: tal (XSP_000889).
Step 8: D-Erythrose 4-phosphate + D-Xylulose 5-phosphate <=> D-Fructose 6-phosphate + D-Glyceraldehyde 3-phosphate. D-Fructose 6-phosphate + D-Glyceraldehyde 3-phosphate <=> D-Erythrose 4-phosphate + D-Xylulose 5-phosphate (R01067, EC 2.2.1.1). Catalysed by transketolase: tkt.
Step 9: D-Fructose 6-phosphate <=> alpha-D-Glucose 6-phosphate. alpha-D-Glucose 6-phosphate <=> D-Fructose 6-phosphate (R13199, EC 5.3.1.9). Catalysed by glucose-6-phosphate isomerase: pgi (XSP_001888).
Step 10: alpha-D-Glucose 6-phosphate <=> beta-D-Glucose 6-phosphate (R02739, EC 5.1.3.15, 5.3.1.9). Catalysed by glucose-6-phosphate 1-epimerase: XSP_004030; glucose-6-phosphate isomerase: pgi.

[Valine/isoleucine biosynthesis, pyruvate => valine / 2-oxobutanoate => isoleucine (module M00019, complete in this genome)]
Step 1: Pyruvate <=> (S)-2-Acetolactate. (S)-2-Acetolactate + CO2 <=> 2 Pyruvate (R00226, EC 2.2.1.6). Catalysed by acetolactate synthase I/II/III large subunit: XSP_003291; acetolactate synthase II small subunit: XSP_003292.
Step 2: (S)-2-Acetolactate <=> 3-Hydroxy-3-methyl-2-oxobutanoic acid (R05071, EC 1.1.1.86). Catalysed by ketol-acid reductoisomerase: ilvC (XSP_003290).
Step 3: 3-Hydroxy-3-methyl-2-oxobutanoic acid => (R)-2,3-Dihydroxy-3-methylbutanoate. (R)-2,3-Dihydroxy-3-methylbutanoate + NADP+ <=> 3-Hydroxy-3-methyl-2-oxobutanoic acid + NADPH + H+ (R04440, EC 1.1.1.86). Catalysed by ketol-acid reductoisomerase: ilvC.
* Alternative to steps 2-3: (S)-2-Acetolactate => (R)-2,3-Dihydroxy-3-methylbutanoate. (R)-2,3-Dihydroxy-3-methylbutanoate + NADP+ <=> (S)-2-Acetolactate + NADPH + H+ (R04439, EC 1.1.1.86). Catalysed by ketol-acid reductoisomerase: ilvC.
Step 4: (R)-2,3-Dihydroxy-3-methylbutanoate <=> 3-Methyl-2-oxobutanoic acid. (R)-2,3-Dihydroxy-3-methylbutanoate <=> 3-Methyl-2-oxobutanoic acid + H2O (R04441, EC 4.2.1.9). Catalysed by dihydroxy-acid dehydratase: ilvD (XSP_000354).
Step 5: 3-Methyl-2-oxobutanoic acid <=> L-Valine. L-Valine + 2-Oxoglutarate <=> 3-Methyl-2-oxobutanoic acid + L-Glutamate (R01214, EC 2.6.1.42). Catalysed by branched-chain amino acid aminotransferase: XSP_000913.
Step 6: New starting compound: 2-Oxobutanoate <=> (S)-2-Aceto-2-hydroxybutanoate. Pyruvate + 2-Oxobutanoate <=> (S)-2-Aceto-2-hydroxybutanoate + CO2 (R08648, EC 2.2.1.6). Catalysed by acetolactate synthase I/II/III large subunit: XSP_003291; acetolactate synthase II small subunit: XSP_003292.
Step 7: (S)-2-Aceto-2-hydroxybutanoate <=> (R)-3-Hydroxy-3-methyl-2-oxopentanoate (R05069, EC 1.1.1.86). Catalysed by ketol-acid reductoisomerase: ilvC.
Step 8: (R)-3-Hydroxy-3-methyl-2-oxopentanoate => (R)-2,3-Dihydroxy-3-methylpentanoate. (R)-2,3-Dihydroxy-3-methylpentanoate + NADP+ <=> (R)-3-Hydroxy-3-methyl-2-oxopentanoate + NADPH + H+ (R05068, EC 1.1.1.86). Catalysed by ketol-acid reductoisomerase: ilvC.
Step 9: (R)-2,3-Dihydroxy-3-methylpentanoate <=> (S)-3-Methyl-2-oxopentanoic acid. (R)-2,3-Dihydroxy-3-methylpentanoate <=> (S)-3-Methyl-2-oxopentanoic acid + H2O (R05070, EC 4.2.1.9). Catalysed by dihydroxy-acid dehydratase: ilvD.
Step 10: (S)-3-Methyl-2-oxopentanoic acid <=> L-Isoleucine. L-Isoleucine + 2-Oxoglutarate <=> (S)-3-Methyl-2-oxopentanoic acid + L-Glutamate (R02199, EC 2.6.1.42). Catalysed by branched-chain amino acid aminotransferase: XSP_000913.

[Histidine biosynthesis, PRPP => histidine (module M00026, complete in this genome)]
Step 1: 5-Phospho-alpha-D-ribose 1-diphosphate <=> 1-(5-Phospho-D-ribosyl)-ATP. 1-(5-Phospho-D-ribosyl)-ATP + Diphosphate <=> ATP + 5-Phospho-alpha-D-ribose 1-diphosphate (R01071, EC 2.4.2.17). Catalysed by ATP phosphoribosyltransferase: XSP_001930.
Step 2: 1-(5-Phospho-D-ribosyl)-ATP <=> Phosphoribosyl-AMP. 1-(5-Phospho-D-ribosyl)-ATP + H2O <=> Phosphoribosyl-AMP + Diphosphate (R04035, EC 3.6.1.31). Catalysed by phosphoribosyl-AMP cyclohydrolase / phosphoribosyl-ATP pyrophosphohydrolase: XSP_001937.
Step 3: Phosphoribosyl-AMP <=> 5-(5-Phospho-D-ribosylaminoformimino)-1-(5-phosphoribosyl)-imidazole-4-carboxamide. Phosphoribosyl-AMP + H2O <=> 5-(5-Phospho-D-ribosylaminoformimino)-1-(5-phosphoribosyl)-imidazole-4-carboxamide (R04037, EC 3.5.4.19). Catalysed by phosphoribosyl-AMP cyclohydrolase / phosphoribosyl-ATP pyrophosphohydrolase: XSP_001937.
Step 4: 5-(5-Phospho-D-ribosylaminoformimino)-1-(5-phosphoribosyl)-imidazole-4-carboxamide <=> N-(5'-Phospho-D-1'-ribulosylformimino)-5-amino-1-(5''-phospho-D-ribosyl)-4-imidazolecarboxamide (R04640, EC 5.3.1.16). Catalysed by phosphoribosylformimino-5-aminoimidazole carboxamide ribotide isomerase: hisA (XSP_001935).
